Peptide metabolism in Escherichia coli KTE51
Subsystem of AGORA2 Escherichia coli KTE51, a genome-scale metabolic model of Escherichia coli KTE51, version 2.01. It holds 18 reactions and 12 genes.

1. Hydrolysis of L-alanyl-L-aspartate (ALAASP1c), EC 3.4.11.23
   L-alanyl-L-aspartate + H2O ⇌ L-alanine + L-aspartate  (cytosol)
   Genes: (A1SA_RS13345 or WP_001554377.1 or WP_001018194.1 or A1SA_RS23680) or A1SA_RS14925 or A1SA_RS01225 or A1SA_RS09135 or A1SA_RS12765 or A1SA_RS09960 or (A1SA_RS00335 or WP_000133592.1) or (A1SA_RS14515 or A1SA_RS09960)
   MetaNetX MNXR63966

2. Hydrolysis of L-alanyl-L-glutamine (ALAGLN1c), EC 3.4.11.23
   L-alanyl-L-glutamine + H2O ⇌ L-alanine + L-glutamine  (cytosol)
   Genes: (WP_001554377.1 or WP_001018194.1 or A1SA_RS23680 or A1SA_RS13345) or A1SA_RS14925 or A1SA_RS01225 or A1SA_RS09135 or A1SA_RS12765 or A1SA_RS09960 or (A1SA_RS00335 or WP_000133592.1) or (A1SA_RS14515 or A1SA_RS09960)
   MetaNetX MNXR63967

3. Hydrolysis of L-alanyl-L-glutamate (ALAGLU1c), EC 3.4.11.23
   L-alanyl-L-glutamate + H2O ⇌ L-alanine + L-glutamate  (cytosol)
   Genes: (WP_001018194.1 or A1SA_RS23680 or WP_001554377.1 or A1SA_RS13345) or A1SA_RS14925 or A1SA_RS01225 or A1SA_RS09135 or A1SA_RS12765 or A1SA_RS09960 or (A1SA_RS00335 or WP_000133592.1) or (A1SA_RS09960 or A1SA_RS14515)
   MetaNetX MNXR46338

4. Hydrolysis of L-alanylglycine (ALAGLY1c), EC 3.4.11.23
   L-alanylglycine + H2O ⇌ L-alanine + Glycine  (cytosol)
   Genes: (WP_001554377.1 or WP_001018194.1 or A1SA_RS23680 or A1SA_RS13345) or A1SA_RS14925 or A1SA_RS01225 or A1SA_RS09135 or A1SA_RS12765 or A1SA_RS09960 or (A1SA_RS00335 or WP_000133592.1) or (A1SA_RS14515 or A1SA_RS09960)
   MetaNetX MNXR63968

5. Hydrolysis of L-alanyl-L-histidine (ALAHIS1c), EC 3.4.11.23
   L-alanyl-L-histidine + H2O ⇌ L-alanine + L-histidine  (cytosol)
   Genes: (A1SA_RS13345 or A1SA_RS23680 or WP_001018194.1 or WP_001554377.1) or A1SA_RS14925 or A1SA_RS01225 or A1SA_RS09135 or A1SA_RS12765 or A1SA_RS09960 or (A1SA_RS00335 or WP_000133592.1) or (A1SA_RS14515 or A1SA_RS09960)
   MetaNetX MNXR63969

6. Hydrolysis of L-alanyl-L-leucine (ALALEU1c), EC 3.4.11.23
   L-alanyl-L-leucine + H2O ⇌ L-alanine + L-leucine  (cytosol)
   Genes: (A1SA_RS23680 or WP_001018194.1 or WP_001554377.1 or A1SA_RS13345) or A1SA_RS14925 or A1SA_RS01225 or A1SA_RS09135 or A1SA_RS12765 or A1SA_RS09960 or (A1SA_RS00335 or WP_000133592.1) or (A1SA_RS14515 or A1SA_RS09960)
   MetaNetX MNXR14387

7. Hydrolysis of L-alanyl-L-threonine (ALATHR1c), EC 3.4.11.23
   L-alanyl-L-threonine + H2O ⇌ L-alanine + L-threonine  (cytosol)
   Genes: (WP_001018194.1 or A1SA_RS23680 or WP_001554377.1 or A1SA_RS13345) or A1SA_RS14925 or A1SA_RS01225 or A1SA_RS09135 or A1SA_RS12765 or A1SA_RS09960 or (WP_000133592.1 or A1SA_RS00335) or (A1SA_RS14515 or A1SA_RS09960)
   MetaNetX MNXR80879

8. Hydrolysis of L-methionyl-L-alanine (METALA1c), EC 3.4.11.23
   H2O + L-methionyl-L-alanine ⇌ L-alanine + L-methionine  (cytosol)
   Genes: (A1SA_RS13345 or WP_001018194.1 or A1SA_RS23680 or WP_001554377.1) or A1SA_RS14925 or A1SA_RS01225 or A1SA_RS09135 or A1SA_RS12765 or A1SA_RS09960 or (A1SA_RS00335 or WP_000133592.1) or (A1SA_RS09960 or A1SA_RS14515)
   MetaNetX MNXR80876

9. Hydrolysis of Glycyl-L-methionine (GLYMET1c), EC 3.4.11.23
   Glycyl-L-methionine + H2O ⇌ Glycine + L-methionine  (cytosol)
   Genes: (A1SA_RS23680 or WP_001018194.1 or WP_001554377.1 or A1SA_RS13345) or A1SA_RS14925 or A1SA_RS01225 or A1SA_RS09135 or A1SA_RS12765 or A1SA_RS09960 or (WP_000133592.1 or A1SA_RS00335) or (A1SA_RS09960 or A1SA_RS14515)
   MetaNetX MNXR63965

10. Hydrolysis of Glycyl-L-asparagine (GLYASN1c), EC 3.4.11.23
   Glycyl-L-asparagine + H2O ⇌ L-asparagine + Glycine  (cytosol)
   Genes: (WP_001554377.1 or WP_001018194.1 or A1SA_RS23680 or A1SA_RS13345) or A1SA_RS14925 or A1SA_RS01225 or A1SA_RS09135 or A1SA_RS12765 or A1SA_RS09960 or (WP_000133592.1 or A1SA_RS00335) or (A1SA_RS09960 or A1SA_RS14515)
   MetaNetX MNXR63971

11. Hydrolysis of Glycyl-L-aspartate (GLYASP1c), EC 3.4.11.23
   Glycyl-L-aspartate + H2O ⇌ L-aspartate + Glycine  (cytosol)
   Genes: (A1SA_RS13345 or WP_001554377.1 or A1SA_RS23680 or WP_001018194.1) or A1SA_RS14925 or A1SA_RS01225 or A1SA_RS09135 or A1SA_RS12765 or A1SA_RS09960 or (A1SA_RS00335 or WP_000133592.1) or (A1SA_RS14515 or A1SA_RS09960)
   MetaNetX MNXR63975

12. Hydrolysis of Glycyl-L-glutamine (GLYGLN1c), EC 3.4.11.23
   Glycyl-L-glutamine + H2O ⇌ L-glutamine + Glycine  (cytosol)
   Genes: (A1SA_RS13345 or WP_001554377.1 or WP_001018194.1 or A1SA_RS23680) or A1SA_RS14925 or A1SA_RS01225 or A1SA_RS09135 or A1SA_RS12765 or A1SA_RS09960 or (WP_000133592.1 or A1SA_RS00335) or (A1SA_RS14515 or A1SA_RS09960)
   MetaNetX MNXR63972

13. Hydrolysis of Glycyl-L-glutamate (GLYGLU1c), EC 3.4.11.23
   Glycyl-L-glutamate + H2O ⇌ L-glutamate + Glycine  (cytosol)
   Genes: (A1SA_RS13345 or WP_001554377.1 or WP_001018194.1 or A1SA_RS23680) or A1SA_RS14925 or A1SA_RS01225 or A1SA_RS09135 or A1SA_RS12765 or A1SA_RS09960 or (A1SA_RS00335 or WP_000133592.1) or (A1SA_RS14515 or A1SA_RS09960)
   MetaNetX MNXR63973

14. Hydrolysis of Glycylleucine (GLYLEUHYDROc), EC 3.4.11.2
   Glycylleucine + H2O ⇌ Glycine + L-leucine  (cytosol)
   Genes: (WP_001554377.1 or WP_001018194.1 or A1SA_RS23680 or A1SA_RS13345) or A1SA_RS14925 or A1SA_RS01225 or A1SA_RS09135 or A1SA_RS12765 or A1SA_RS09960 or (WP_000133592.1 or A1SA_RS00335) or (A1SA_RS09960 or A1SA_RS14515)
   MetaNetX MNXR100349

15. Hydrolysis of Glycylphenylalanine (GLYPHEHYc), EC 3.4.11.2
   Glycylphenylalanine + H2O ⇌ Glycine + L-phenylalanine  (cytosol)
   Genes: (A1SA_RS13345 or A1SA_RS23680 or WP_001018194.1 or WP_001554377.1) or A1SA_RS14925 or A1SA_RS01225 or A1SA_RS09135 or A1SA_RS12765 or A1SA_RS09960 or (WP_000133592.1 or A1SA_RS00335) or (A1SA_RS09960 or A1SA_RS14515)
   MetaNetX MNXR100357

16. Hydrolysis of Prolylglycine (GLYPROPRO1c), EC 3.4.13.18
   Glycylproline + H2O ⇌ Glycine + L-proline  (cytosol)
   Genes: (A1SA_RS13345 or WP_001018194.1 or A1SA_RS23680 or WP_001554377.1) or A1SA_RS14925 or A1SA_RS01225 or A1SA_RS09135 or A1SA_RS12765 or A1SA_RS09960 or (WP_000133592.1 or A1SA_RS00335) or (A1SA_RS14515 or A1SA_RS09960)
   MetaNetX MNXR100360

17. Hydrolysis of Glycyl-L-tyrosine (GLYTYR1c), EC 3.4.11.23
   Glycyl-L-tyrosine + H2O ⇌ Glycine + L-tyrosine  (cytosol)
   Genes: (WP_001554377.1 or WP_001018194.1 or A1SA_RS23680 or A1SA_RS13345) or A1SA_RS14925 or A1SA_RS01225 or A1SA_RS09135 or A1SA_RS12765 or A1SA_RS09960 or (WP_000133592.1 or A1SA_RS00335) or (A1SA_RS14515 or A1SA_RS09960)
   MetaNetX MNXR29607

18. Gly-Cys aminopeptidase (AMPTASEGC)
   Gly-Cys + H2O → L-cysteine + Glycine  (cytosol)
   Genes: (WP_001554377.1 or WP_001018194.1 or A1SA_RS23680 or A1SA_RS13345) or A1SA_RS14925 or A1SA_RS01225 or A1SA_RS09135 or A1SA_RS12765 or A1SA_RS09960 or (WP_000133592.1 or A1SA_RS00335) or (A1SA_RS09960 or A1SA_RS14515)
   MetaNetX MNXR29604

Genes: A1SA_RS13345, WP_001554377.1, WP_001018194.1, A1SA_RS23680, A1SA_RS14925, A1SA_RS01225, A1SA_RS09135, A1SA_RS12765, A1SA_RS09960, A1SA_RS00335, WP_000133592.1, A1SA_RS14515